Metabolism of xenobiotics by cytochrome P450 in Homo sapiens (part 1 of 2)
Subsystem of ecModel_batch (SysBioChalmers/EnzymeConstrained_humanModels), a genome-scale metabolic model of Homo sapiens. It holds 288 reactions and 30 genes.

- benzo[a]pyrene + H+ + NADPH + O2 => pmet_HMR_6992 in the cytosol. (arm), encoded by CYP3A5 or CYP1B1.
- 2.1786e-05 prot_P20815 [extracellular] + pmet_HMR_6992 [cytosol] => benzo[a]pyrene-9,10-oxide [cytosol] + H2O [cytosol] + NADP+ [cytosol]. (No1), encoded by CYP3A5.
- benzo[a]pyrene-9,10-oxide => 9-hydroxybenzo[a]pyrene in the cytosol. HMR_6997, no gene assigned.
- 9-hydroxybenzo[a]pyrene + H+ + NADPH + O2 => pmet_HMR_7000 in the cytosol. (arm), encoded by CYP3A5 or CYP1B1.
- 2.1786e-05 prot_P20815 [extracellular] + pmet_HMR_7000 [cytosol] => 9-hydroxybenzo[a]pyrene-4,5-oxide [cytosol] + H2O [cytosol] + NADP+ [cytosol]. (No1), encoded by CYP3A5.
- 2.1786e-05 prot_Q16678 [extracellular] + pmet_HMR_7000 [cytosol] => 9-hydroxybenzo[a]pyrene-4,5-oxide [cytosol] + H2O [cytosol] + NADP+ [cytosol]. (No2), encoded by CYP1B1.
- 2.1786e-05 prot_Q16678 [extracellular] + pmet_HMR_6992 [cytosol] => benzo[a]pyrene-9,10-oxide [cytosol] + H2O [cytosol] + NADP+ [cytosol]. (No2), encoded by CYP1B1.
- benzo[a]pyrene + H+ + NADPH + O2 => pmet_HMR_6993 in the cytosol. (arm), encoded by CYP3A5 or CYP1B1.
- 2.1786e-05 prot_P20815 [extracellular] + pmet_HMR_6993 [cytosol] => benzo[a]pyrene-7,8-oxide [cytosol] + H2O [cytosol] + NADP+ [cytosol]. (No1), encoded by CYP3A5.
- benzo[a]pyrene-7,8-oxide [cytosol] + H2O [cytosol] + 0.00020745 prot_P07099 [extracellular] => benzo[a]pyrene-7,8-diol [cytosol]. (No1), encoded by EPHX1.
- benzo[a]pyrene-7,8-diol + GSH + H+ => pmet_HMR_6998 in the cytosol. (arm), encoded by MGST1 or GSTP1 or MGST2 or GSTM3 or MGST3 or GSTO1 or GSTM4 or GSTA4 or GSTK1.
- 2.0276e-07 prot_P10620 [extracellular] + pmet_HMR_6998 [cytosol] => 7,8-dihydro-7-hydroxy-8-S-glutathionyl-benzo[a]pyrene [cytosol] + H2O [cytosol]. (No1), encoded by MGST1.
- 2.0276e-07 prot_P09211 [extracellular] + pmet_HMR_6998 [cytosol] => 7,8-dihydro-7-hydroxy-8-S-glutathionyl-benzo[a]pyrene [cytosol] + H2O [cytosol]. (No2), encoded by GSTP1.
- 2.0276e-07 prot_Q99735 [extracellular] + pmet_HMR_6998 [cytosol] => 7,8-dihydro-7-hydroxy-8-S-glutathionyl-benzo[a]pyrene [cytosol] + H2O [cytosol]. (No3), encoded by MGST2.
- 2.0276e-07 prot_P21266 [extracellular] + pmet_HMR_6998 [cytosol] => 7,8-dihydro-7-hydroxy-8-S-glutathionyl-benzo[a]pyrene [cytosol] + H2O [cytosol]. (No4), encoded by GSTM3.
- 2.0276e-07 prot_O14880 [extracellular] + pmet_HMR_6998 [cytosol] => 7,8-dihydro-7-hydroxy-8-S-glutathionyl-benzo[a]pyrene [cytosol] + H2O [cytosol]. (No5), encoded by MGST3.
- 2.0276e-07 prot_P78417 [extracellular] + pmet_HMR_6998 [cytosol] => 7,8-dihydro-7-hydroxy-8-S-glutathionyl-benzo[a]pyrene [cytosol] + H2O [cytosol]. (No6), encoded by GSTO1.
- 2.0276e-07 prot_Q03013 [extracellular] + pmet_HMR_6998 [cytosol] => 7,8-dihydro-7-hydroxy-8-S-glutathionyl-benzo[a]pyrene [cytosol] + H2O [cytosol]. (No7), encoded by GSTM4.
- 2.0276e-07 prot_O15217 [extracellular] + pmet_HMR_6998 [cytosol] => 7,8-dihydro-7-hydroxy-8-S-glutathionyl-benzo[a]pyrene [cytosol] + H2O [cytosol]. (No8), encoded by GSTA4.
- 2.0276e-07 prot_Q9Y2Q3 [extracellular] + pmet_HMR_6998 [cytosol] => 7,8-dihydro-7-hydroxy-8-S-glutathionyl-benzo[a]pyrene [cytosol] + H2O [cytosol]. (No9), encoded by GSTK1.
- benzo[a]pyrene-7,8-diol + H+ + NADPH + O2 => pmet_HMR_6999 in the cytosol. (arm), encoded by CYP3A5 or CYP1B1.
- 2.1786e-05 prot_P20815 [extracellular] + pmet_HMR_6999 [cytosol] => benzo[a]pyrene-7,8-dihydrodiol-9,10-oxide [cytosol] + H2O [cytosol] + NADP+ [cytosol]. (No1), encoded by CYP3A5.
- 2.1786e-05 prot_Q16678 [extracellular] + pmet_HMR_6999 [cytosol] => benzo[a]pyrene-7,8-dihydrodiol-9,10-oxide [cytosol] + H2O [cytosol] + NADP+ [cytosol]. (No2), encoded by CYP1B1.
- benzo[a]pyrene-7,8-diol [cytosol] + 0.00020745 prot_P07099 [extracellular] => benzo[a]pyrene-7,8-oxide [cytosol] + H2O [cytosol]. (reversible) (No1), encoded by EPHX1.
- 2.1786e-05 prot_Q16678 [extracellular] + pmet_HMR_6993 [cytosol] => benzo[a]pyrene-7,8-oxide [cytosol] + H2O [cytosol] + NADP+ [cytosol]. (No2), encoded by CYP1B1.
- benzo[a]pyrene + H+ + NADPH + O2 => pmet_HMR_6994 in the cytosol. (arm), encoded by CYP3A5 or CYP1B1.
- 2.1786e-05 prot_P20815 [extracellular] + pmet_HMR_6994 [cytosol] => benzo[a]pyrene-4,5-oxide [cytosol] + H2O [cytosol] + NADP+ [cytosol]. (No1), encoded by CYP3A5.
- benzo[a]pyrene-4,5-oxide + GSH + H+ => pmet_HMR_6995_REV in the cytosol. (reversible) (arm), encoded by MGST1 or GSTP1 or MGST2 or GSTM3 or MGST3 or GSTO1 or GSTM4 or GSTA4 or GSTK1.
- 2.0276e-07 prot_P10620 [extracellular] + pmet_HMR_6995_REV [cytosol] => 4,5-dihydro-4-hydroxy-5-S-glutathionyl-benzo[a]pyrene [cytosol]. (reversible) (No1), encoded by MGST1.
- 4,5-dihydro-4-hydroxy-5-S-glutathionyl-benzo[a]pyrene => pmet_HMR_6995 in the cytosol. (arm), encoded by MGST1 or GSTP1 or MGST2 or GSTM3 or MGST3 or GSTO1 or GSTM4 or GSTA4 or GSTK1.
- 2.8935e-08 prot_P10620 [extracellular] + pmet_HMR_6995 [cytosol] => benzo[a]pyrene-4,5-oxide [cytosol] + GSH [cytosol] + H+ [cytosol]. (No1), encoded by MGST1.
- (1R,2S)-naphthalene 1,2-oxide + GSH => pmet_HMR_7003 in the cytosol. (arm), encoded by MGST1 or GSTP1 or MGST2 or GSTM3 or MGST3 or GSTO1 or GSTM4 or GSTA4 or GSTK1.
- 2.0276e-07 prot_P10620 [extracellular] + pmet_HMR_7003 [cytosol] => (1R)-hydroxy-(2R)-glutathionyl-1,2-dihydronaphthalene [cytosol] + H+ [cytosol]. (No1), encoded by MGST1.
- 2.0276e-07 prot_P09211 [extracellular] + pmet_HMR_7003 [cytosol] => (1R)-hydroxy-(2R)-glutathionyl-1,2-dihydronaphthalene [cytosol] + H+ [cytosol]. (No2), encoded by GSTP1.
- 2.0276e-07 prot_Q99735 [extracellular] + pmet_HMR_7003 [cytosol] => (1R)-hydroxy-(2R)-glutathionyl-1,2-dihydronaphthalene [cytosol] + H+ [cytosol]. (No3), encoded by MGST2.
- 2.0276e-07 prot_P21266 [extracellular] + pmet_HMR_7003 [cytosol] => (1R)-hydroxy-(2R)-glutathionyl-1,2-dihydronaphthalene [cytosol] + H+ [cytosol]. (No4), encoded by GSTM3.
- 2.0276e-07 prot_O14880 [extracellular] + pmet_HMR_7003 [cytosol] => (1R)-hydroxy-(2R)-glutathionyl-1,2-dihydronaphthalene [cytosol] + H+ [cytosol]. (No5), encoded by MGST3.
- 2.0276e-07 prot_P78417 [extracellular] + pmet_HMR_7003 [cytosol] => (1R)-hydroxy-(2R)-glutathionyl-1,2-dihydronaphthalene [cytosol] + H+ [cytosol]. (No6), encoded by GSTO1.
- 2.0276e-07 prot_Q03013 [extracellular] + pmet_HMR_7003 [cytosol] => (1R)-hydroxy-(2R)-glutathionyl-1,2-dihydronaphthalene [cytosol] + H+ [cytosol]. (No7), encoded by GSTM4.
- 2.0276e-07 prot_O15217 [extracellular] + pmet_HMR_7003 [cytosol] => (1R)-hydroxy-(2R)-glutathionyl-1,2-dihydronaphthalene [cytosol] + H+ [cytosol]. (No8), encoded by GSTA4.
- 2.0276e-07 prot_Q9Y2Q3 [extracellular] + pmet_HMR_7003 [cytosol] => (1R)-hydroxy-(2R)-glutathionyl-1,2-dihydronaphthalene [cytosol] + H+ [cytosol]. (No9), encoded by GSTK1.
- (1S,2R)-naphthalene 1,2-oxide + GSH => pmet_HMR_7013 in the cytosol. (arm), encoded by MGST1 or GSTP1 or MGST2 or GSTM3 or MGST3 or GSTO1 or GSTM4 or GSTA4 or GSTK1.
- 2.0276e-07 prot_P10620 [extracellular] + pmet_HMR_7013 [cytosol] => (1S)-hydroxy-(2S)-glutathionyl-1,2-dihydronaphthalene [cytosol] + H+ [cytosol]. (No1), encoded by MGST1.
- 2.0276e-07 prot_P09211 [extracellular] + pmet_HMR_7013 [cytosol] => (1S)-hydroxy-(2S)-glutathionyl-1,2-dihydronaphthalene [cytosol] + H+ [cytosol]. (No2), encoded by GSTP1.
- 2.0276e-07 prot_Q99735 [extracellular] + pmet_HMR_7013 [cytosol] => (1S)-hydroxy-(2S)-glutathionyl-1,2-dihydronaphthalene [cytosol] + H+ [cytosol]. (No3), encoded by MGST2.
- 2.0276e-07 prot_P21266 [extracellular] + pmet_HMR_7013 [cytosol] => (1S)-hydroxy-(2S)-glutathionyl-1,2-dihydronaphthalene [cytosol] + H+ [cytosol]. (No4), encoded by GSTM3.
- 2.0276e-07 prot_O14880 [extracellular] + pmet_HMR_7013 [cytosol] => (1S)-hydroxy-(2S)-glutathionyl-1,2-dihydronaphthalene [cytosol] + H+ [cytosol]. (No5), encoded by MGST3.
- 2.0276e-07 prot_P78417 [extracellular] + pmet_HMR_7013 [cytosol] => (1S)-hydroxy-(2S)-glutathionyl-1,2-dihydronaphthalene [cytosol] + H+ [cytosol]. (No6), encoded by GSTO1.
- 2.0276e-07 prot_Q03013 [extracellular] + pmet_HMR_7013 [cytosol] => (1S)-hydroxy-(2S)-glutathionyl-1,2-dihydronaphthalene [cytosol] + H+ [cytosol]. (No7), encoded by GSTM4.
- 2.0276e-07 prot_O15217 [extracellular] + pmet_HMR_7013 [cytosol] => (1S)-hydroxy-(2S)-glutathionyl-1,2-dihydronaphthalene [cytosol] + H+ [cytosol]. (No8), encoded by GSTA4.
- 2.0276e-07 prot_Q9Y2Q3 [extracellular] + pmet_HMR_7013 [cytosol] => (1S)-hydroxy-(2S)-glutathionyl-1,2-dihydronaphthalene [cytosol] + H+ [cytosol]. (No9), encoded by GSTK1.
- aflatoxin B1-exo-8,9-epoxide + GSH + H+ => pmet_HMR_7022 in the cytosol. (arm), encoded by MGST1 or GSTP1 or MGST2 or GSTM3 or MGST3 or GSTO1 or GSTM4 or GSTA4 or GSTK1.
- 2.0276e-07 prot_P10620 [extracellular] + pmet_HMR_7022 [cytosol] => aflatoxin B1-exo-8,9-epoxide-GSH [cytosol]. (No1), encoded by MGST1.
- 2.0276e-07 prot_P09211 [extracellular] + pmet_HMR_7022 [cytosol] => aflatoxin B1-exo-8,9-epoxide-GSH [cytosol]. (No2), encoded by GSTP1.
- 2.0276e-07 prot_Q99735 [extracellular] + pmet_HMR_7022 [cytosol] => aflatoxin B1-exo-8,9-epoxide-GSH [cytosol]. (No3), encoded by MGST2.
- 2.0276e-07 prot_P21266 [extracellular] + pmet_HMR_7022 [cytosol] => aflatoxin B1-exo-8,9-epoxide-GSH [cytosol]. (No4), encoded by GSTM3.
- 2.0276e-07 prot_O14880 [extracellular] + pmet_HMR_7022 [cytosol] => aflatoxin B1-exo-8,9-epoxide-GSH [cytosol]. (No5), encoded by MGST3.
- 2.0276e-07 prot_P78417 [extracellular] + pmet_HMR_7022 [cytosol] => aflatoxin B1-exo-8,9-epoxide-GSH [cytosol]. (No6), encoded by GSTO1.
- 2.0276e-07 prot_Q03013 [extracellular] + pmet_HMR_7022 [cytosol] => aflatoxin B1-exo-8,9-epoxide-GSH [cytosol]. (No7), encoded by GSTM4.
- 2.0276e-07 prot_O15217 [extracellular] + pmet_HMR_7022 [cytosol] => aflatoxin B1-exo-8,9-epoxide-GSH [cytosol]. (No8), encoded by GSTA4.
- 2.0276e-07 prot_Q9Y2Q3 [extracellular] + pmet_HMR_7022 [cytosol] => aflatoxin B1-exo-8,9-epoxide-GSH [cytosol]. (No9), encoded by GSTK1.
- GSH + trichloroethene => pmet_HMR_7029 in the cytosol. (arm), encoded by MGST1 or GSTP1 or MGST2 or GSTM3 or MGST3 or GSTO1 or GSTM4 or GSTA4 or GSTK1.
- 2.0276e-07 prot_P10620 [extracellular] + pmet_HMR_7029 [cytosol] => hydrochloride [cytosol] + S-(1,2-dichlorovinyl)glutathione [cytosol]. (No1), encoded by MGST1.
- 2.0276e-07 prot_P09211 [extracellular] + pmet_HMR_7029 [cytosol] => hydrochloride [cytosol] + S-(1,2-dichlorovinyl)glutathione [cytosol]. (No2), encoded by GSTP1.
- 2.0276e-07 prot_Q99735 [extracellular] + pmet_HMR_7029 [cytosol] => hydrochloride [cytosol] + S-(1,2-dichlorovinyl)glutathione [cytosol]. (No3), encoded by MGST2.
- 2.0276e-07 prot_P21266 [extracellular] + pmet_HMR_7029 [cytosol] => hydrochloride [cytosol] + S-(1,2-dichlorovinyl)glutathione [cytosol]. (No4), encoded by GSTM3.
- 2.0276e-07 prot_O14880 [extracellular] + pmet_HMR_7029 [cytosol] => hydrochloride [cytosol] + S-(1,2-dichlorovinyl)glutathione [cytosol]. (No5), encoded by MGST3.
- 2.0276e-07 prot_P78417 [extracellular] + pmet_HMR_7029 [cytosol] => hydrochloride [cytosol] + S-(1,2-dichlorovinyl)glutathione [cytosol]. (No6), encoded by GSTO1.
- 2.0276e-07 prot_Q03013 [extracellular] + pmet_HMR_7029 [cytosol] => hydrochloride [cytosol] + S-(1,2-dichlorovinyl)glutathione [cytosol]. (No7), encoded by GSTM4.
- 2.0276e-07 prot_O15217 [extracellular] + pmet_HMR_7029 [cytosol] => hydrochloride [cytosol] + S-(1,2-dichlorovinyl)glutathione [cytosol]. (No8), encoded by GSTA4.
- 2.0276e-07 prot_Q9Y2Q3 [extracellular] + pmet_HMR_7029 [cytosol] => hydrochloride [cytosol] + S-(1,2-dichlorovinyl)glutathione [cytosol]. (No9), encoded by GSTK1.
- bromobenzene-3,4-oxide + GSH + H+ => pmet_HMR_7041 in the cytosol. (arm), encoded by MGST1 or GSTP1 or MGST2 or GSTM3 or MGST3 or GSTO1 or GSTM4 or GSTA4 or GSTK1.
- 2.0276e-07 prot_P10620 [extracellular] + pmet_HMR_7041 [cytosol] => 3,4-dihydro-3-hydroxy-4-S-glutathionyl bromobenzene [cytosol]. (No1), encoded by MGST1.
- 2.0276e-07 prot_P09211 [extracellular] + pmet_HMR_7041 [cytosol] => 3,4-dihydro-3-hydroxy-4-S-glutathionyl bromobenzene [cytosol]. (No2), encoded by GSTP1.
- 2.0276e-07 prot_Q99735 [extracellular] + pmet_HMR_7041 [cytosol] => 3,4-dihydro-3-hydroxy-4-S-glutathionyl bromobenzene [cytosol]. (No3), encoded by MGST2.
- 2.0276e-07 prot_P21266 [extracellular] + pmet_HMR_7041 [cytosol] => 3,4-dihydro-3-hydroxy-4-S-glutathionyl bromobenzene [cytosol]. (No4), encoded by GSTM3.
- 2.0276e-07 prot_O14880 [extracellular] + pmet_HMR_7041 [cytosol] => 3,4-dihydro-3-hydroxy-4-S-glutathionyl bromobenzene [cytosol]. (No5), encoded by MGST3.
- 2.0276e-07 prot_P78417 [extracellular] + pmet_HMR_7041 [cytosol] => 3,4-dihydro-3-hydroxy-4-S-glutathionyl bromobenzene [cytosol]. (No6), encoded by GSTO1.
- 2.0276e-07 prot_Q03013 [extracellular] + pmet_HMR_7041 [cytosol] => 3,4-dihydro-3-hydroxy-4-S-glutathionyl bromobenzene [cytosol]. (No7), encoded by GSTM4.
- 2.0276e-07 prot_O15217 [extracellular] + pmet_HMR_7041 [cytosol] => 3,4-dihydro-3-hydroxy-4-S-glutathionyl bromobenzene [cytosol]. (No8), encoded by GSTA4.
- 2.0276e-07 prot_Q9Y2Q3 [extracellular] + pmet_HMR_7041 [cytosol] => 3,4-dihydro-3-hydroxy-4-S-glutathionyl bromobenzene [cytosol]. (No9), encoded by GSTK1.
- bromobenzene-2,3-oxide + GSH + H+ => pmet_HMR_7050 in the cytosol. (arm), encoded by MGST1 or GSTP1 or MGST2 or GSTM3 or MGST3 or GSTO1 or GSTM4 or GSTA4 or GSTK1.
- 2.0276e-07 prot_P10620 [extracellular] + pmet_HMR_7050 [cytosol] => 2,3-dihydro-2-S-glutathionyl-3-hydroxy bromobenzene [cytosol]. (No1), encoded by MGST1.
- 2.0276e-07 prot_P09211 [extracellular] + pmet_HMR_7050 [cytosol] => 2,3-dihydro-2-S-glutathionyl-3-hydroxy bromobenzene [cytosol]. (No2), encoded by GSTP1.
- 2.0276e-07 prot_Q99735 [extracellular] + pmet_HMR_7050 [cytosol] => 2,3-dihydro-2-S-glutathionyl-3-hydroxy bromobenzene [cytosol]. (No3), encoded by MGST2.
- 2.0276e-07 prot_P21266 [extracellular] + pmet_HMR_7050 [cytosol] => 2,3-dihydro-2-S-glutathionyl-3-hydroxy bromobenzene [cytosol]. (No4), encoded by GSTM3.
- 2.0276e-07 prot_O14880 [extracellular] + pmet_HMR_7050 [cytosol] => 2,3-dihydro-2-S-glutathionyl-3-hydroxy bromobenzene [cytosol]. (No5), encoded by MGST3.
- 2.0276e-07 prot_P78417 [extracellular] + pmet_HMR_7050 [cytosol] => 2,3-dihydro-2-S-glutathionyl-3-hydroxy bromobenzene [cytosol]. (No6), encoded by GSTO1.
- 2.0276e-07 prot_Q03013 [extracellular] + pmet_HMR_7050 [cytosol] => 2,3-dihydro-2-S-glutathionyl-3-hydroxy bromobenzene [cytosol]. (No7), encoded by GSTM4.
- 2.0276e-07 prot_O15217 [extracellular] + pmet_HMR_7050 [cytosol] => 2,3-dihydro-2-S-glutathionyl-3-hydroxy bromobenzene [cytosol]. (No8), encoded by GSTA4.
- 2.0276e-07 prot_Q9Y2Q3 [extracellular] + pmet_HMR_7050 [cytosol] => 2,3-dihydro-2-S-glutathionyl-3-hydroxy bromobenzene [cytosol]. (No9), encoded by GSTK1.
- 1-nitronaphthalene-5,6-oxide + GSH + H+ => pmet_HMR_7079 in the cytosol. (arm), encoded by MGST1 or GSTP1 or MGST2 or GSTM3 or MGST3 or GSTO1 or GSTM4 or GSTA4 or GSTK1.
- 2.0276e-07 prot_P10620 [extracellular] + pmet_HMR_7079 [cytosol] => 1-nitro-5-hydroxy-6-glutathionyl-5,6-dihydronaphthalene [cytosol]. (No1), encoded by MGST1.
- 2.0276e-07 prot_P09211 [extracellular] + pmet_HMR_7079 [cytosol] => 1-nitro-5-hydroxy-6-glutathionyl-5,6-dihydronaphthalene [cytosol]. (No2), encoded by GSTP1.
- 2.0276e-07 prot_Q99735 [extracellular] + pmet_HMR_7079 [cytosol] => 1-nitro-5-hydroxy-6-glutathionyl-5,6-dihydronaphthalene [cytosol]. (No3), encoded by MGST2.
- 2.0276e-07 prot_P21266 [extracellular] + pmet_HMR_7079 [cytosol] => 1-nitro-5-hydroxy-6-glutathionyl-5,6-dihydronaphthalene [cytosol]. (No4), encoded by GSTM3.
- 2.0276e-07 prot_O14880 [extracellular] + pmet_HMR_7079 [cytosol] => 1-nitro-5-hydroxy-6-glutathionyl-5,6-dihydronaphthalene [cytosol]. (No5), encoded by MGST3.
- 2.0276e-07 prot_P78417 [extracellular] + pmet_HMR_7079 [cytosol] => 1-nitro-5-hydroxy-6-glutathionyl-5,6-dihydronaphthalene [cytosol]. (No6), encoded by GSTO1.
- 2.0276e-07 prot_Q03013 [extracellular] + pmet_HMR_7079 [cytosol] => 1-nitro-5-hydroxy-6-glutathionyl-5,6-dihydronaphthalene [cytosol]. (No7), encoded by GSTM4.
- 2.0276e-07 prot_O15217 [extracellular] + pmet_HMR_7079 [cytosol] => 1-nitro-5-hydroxy-6-glutathionyl-5,6-dihydronaphthalene [cytosol]. (No8), encoded by GSTA4.
- 2.0276e-07 prot_Q9Y2Q3 [extracellular] + pmet_HMR_7079 [cytosol] => 1-nitro-5-hydroxy-6-glutathionyl-5,6-dihydronaphthalene [cytosol]. (No9), encoded by GSTK1.
- 1-nitronaphthalene-5,6-oxide + GSH + H+ => pmet_HMR_7080 in the cytosol. (arm), encoded by MGST1 or GSTP1 or MGST2 or GSTM3 or MGST3 or GSTO1 or GSTM4 or GSTA4 or GSTK1.
- 2.0276e-07 prot_P10620 [extracellular] + pmet_HMR_7080 [cytosol] => 1-nitro-5-glutathionyl-6-hydroxy-5,6-dihydronaphthalene [cytosol]. (No1), encoded by MGST1.
- 2.0276e-07 prot_P09211 [extracellular] + pmet_HMR_7080 [cytosol] => 1-nitro-5-glutathionyl-6-hydroxy-5,6-dihydronaphthalene [cytosol]. (No2), encoded by GSTP1.
- 2.0276e-07 prot_Q99735 [extracellular] + pmet_HMR_7080 [cytosol] => 1-nitro-5-glutathionyl-6-hydroxy-5,6-dihydronaphthalene [cytosol]. (No3), encoded by MGST2.
- 2.0276e-07 prot_P21266 [extracellular] + pmet_HMR_7080 [cytosol] => 1-nitro-5-glutathionyl-6-hydroxy-5,6-dihydronaphthalene [cytosol]. (No4), encoded by GSTM3.
- 2.0276e-07 prot_O14880 [extracellular] + pmet_HMR_7080 [cytosol] => 1-nitro-5-glutathionyl-6-hydroxy-5,6-dihydronaphthalene [cytosol]. (No5), encoded by MGST3.
- 2.0276e-07 prot_P78417 [extracellular] + pmet_HMR_7080 [cytosol] => 1-nitro-5-glutathionyl-6-hydroxy-5,6-dihydronaphthalene [cytosol]. (No6), encoded by GSTO1.
- 2.0276e-07 prot_Q03013 [extracellular] + pmet_HMR_7080 [cytosol] => 1-nitro-5-glutathionyl-6-hydroxy-5,6-dihydronaphthalene [cytosol]. (No7), encoded by GSTM4.
- 2.0276e-07 prot_O15217 [extracellular] + pmet_HMR_7080 [cytosol] => 1-nitro-5-glutathionyl-6-hydroxy-5,6-dihydronaphthalene [cytosol]. (No8), encoded by GSTA4.
- 2.0276e-07 prot_Q9Y2Q3 [extracellular] + pmet_HMR_7080 [cytosol] => 1-nitro-5-glutathionyl-6-hydroxy-5,6-dihydronaphthalene [cytosol]. (No9), encoded by GSTK1.
- 1-nitronaphthalene-7,8-oxide + GSH + H+ => pmet_HMR_7083 in the cytosol. (arm), encoded by MGST1 or GSTP1 or MGST2 or GSTM3 or MGST3 or GSTO1 or GSTM4 or GSTA4 or GSTK1.
- 2.0276e-07 prot_P10620 [extracellular] + pmet_HMR_7083 [cytosol] => 1-nitro-7-hydroxy-8-glutathionyl-7,8-dihydronaphthalene [cytosol]. (No1), encoded by MGST1.
- 2.0276e-07 prot_P09211 [extracellular] + pmet_HMR_7083 [cytosol] => 1-nitro-7-hydroxy-8-glutathionyl-7,8-dihydronaphthalene [cytosol]. (No2), encoded by GSTP1.
- 2.0276e-07 prot_Q99735 [extracellular] + pmet_HMR_7083 [cytosol] => 1-nitro-7-hydroxy-8-glutathionyl-7,8-dihydronaphthalene [cytosol]. (No3), encoded by MGST2.
- 2.0276e-07 prot_P21266 [extracellular] + pmet_HMR_7083 [cytosol] => 1-nitro-7-hydroxy-8-glutathionyl-7,8-dihydronaphthalene [cytosol]. (No4), encoded by GSTM3.
- 2.0276e-07 prot_O14880 [extracellular] + pmet_HMR_7083 [cytosol] => 1-nitro-7-hydroxy-8-glutathionyl-7,8-dihydronaphthalene [cytosol]. (No5), encoded by MGST3.
- 2.0276e-07 prot_P78417 [extracellular] + pmet_HMR_7083 [cytosol] => 1-nitro-7-hydroxy-8-glutathionyl-7,8-dihydronaphthalene [cytosol]. (No6), encoded by GSTO1.
- 2.0276e-07 prot_Q03013 [extracellular] + pmet_HMR_7083 [cytosol] => 1-nitro-7-hydroxy-8-glutathionyl-7,8-dihydronaphthalene [cytosol]. (No7), encoded by GSTM4.
- 2.0276e-07 prot_O15217 [extracellular] + pmet_HMR_7083 [cytosol] => 1-nitro-7-hydroxy-8-glutathionyl-7,8-dihydronaphthalene [cytosol]. (No8), encoded by GSTA4.
- 2.0276e-07 prot_Q9Y2Q3 [extracellular] + pmet_HMR_7083 [cytosol] => 1-nitro-7-hydroxy-8-glutathionyl-7,8-dihydronaphthalene [cytosol]. (No9), encoded by GSTK1.
- 1-nitronaphthalene-7,8-oxide + GSH + H+ => pmet_HMR_7084 in the cytosol. (arm), encoded by MGST1 or GSTP1 or MGST2 or GSTM3 or MGST3 or GSTO1 or GSTM4 or GSTA4 or GSTK1.
- 2.0276e-07 prot_P10620 [extracellular] + pmet_HMR_7084 [cytosol] => 1-nitro-7-glutathionyl-8-hydroxy-7,8-dihydronaphthalene [cytosol]. (No1), encoded by MGST1.
- 2.0276e-07 prot_P09211 [extracellular] + pmet_HMR_7084 [cytosol] => 1-nitro-7-glutathionyl-8-hydroxy-7,8-dihydronaphthalene [cytosol]. (No2), encoded by GSTP1.
- 2.0276e-07 prot_Q99735 [extracellular] + pmet_HMR_7084 [cytosol] => 1-nitro-7-glutathionyl-8-hydroxy-7,8-dihydronaphthalene [cytosol]. (No3), encoded by MGST2.
- 2.0276e-07 prot_P21266 [extracellular] + pmet_HMR_7084 [cytosol] => 1-nitro-7-glutathionyl-8-hydroxy-7,8-dihydronaphthalene [cytosol]. (No4), encoded by GSTM3.
- 2.0276e-07 prot_O14880 [extracellular] + pmet_HMR_7084 [cytosol] => 1-nitro-7-glutathionyl-8-hydroxy-7,8-dihydronaphthalene [cytosol]. (No5), encoded by MGST3.
- 2.0276e-07 prot_P78417 [extracellular] + pmet_HMR_7084 [cytosol] => 1-nitro-7-glutathionyl-8-hydroxy-7,8-dihydronaphthalene [cytosol]. (No6), encoded by GSTO1.
- 2.0276e-07 prot_Q03013 [extracellular] + pmet_HMR_7084 [cytosol] => 1-nitro-7-glutathionyl-8-hydroxy-7,8-dihydronaphthalene [cytosol]. (No7), encoded by GSTM4.
- 2.0276e-07 prot_O15217 [extracellular] + pmet_HMR_7084 [cytosol] => 1-nitro-7-glutathionyl-8-hydroxy-7,8-dihydronaphthalene [cytosol]. (No8), encoded by GSTA4.
- 2.0276e-07 prot_Q9Y2Q3 [extracellular] + pmet_HMR_7084 [cytosol] => 1-nitro-7-glutathionyl-8-hydroxy-7,8-dihydronaphthalene [cytosol]. (No9), encoded by GSTK1.
- 2,2-dichloroacetaldehyde + GSH + H+ => pmet_HMR_7089 in the cytosol. (arm), encoded by MGST1 or GSTP1 or MGST2 or GSTM3 or MGST3 or GSTO1 or GSTM4 or GSTA4 or GSTK1.
- 2.0276e-07 prot_P10620 [extracellular] + pmet_HMR_7089 [cytosol] => S-(2,2-dichloro-1-hydroxy)ethyl glutathione [cytosol]. (No1), encoded by MGST1.
- 2.0276e-07 prot_P09211 [extracellular] + pmet_HMR_7089 [cytosol] => S-(2,2-dichloro-1-hydroxy)ethyl glutathione [cytosol]. (No2), encoded by GSTP1.
- 2.0276e-07 prot_Q99735 [extracellular] + pmet_HMR_7089 [cytosol] => S-(2,2-dichloro-1-hydroxy)ethyl glutathione [cytosol]. (No3), encoded by MGST2.
- 2.0276e-07 prot_P21266 [extracellular] + pmet_HMR_7089 [cytosol] => S-(2,2-dichloro-1-hydroxy)ethyl glutathione [cytosol]. (No4), encoded by GSTM3.
- 2.0276e-07 prot_O14880 [extracellular] + pmet_HMR_7089 [cytosol] => S-(2,2-dichloro-1-hydroxy)ethyl glutathione [cytosol]. (No5), encoded by MGST3.
- 2.0276e-07 prot_P78417 [extracellular] + pmet_HMR_7089 [cytosol] => S-(2,2-dichloro-1-hydroxy)ethyl glutathione [cytosol]. (No6), encoded by GSTO1.
- 2.0276e-07 prot_Q03013 [extracellular] + pmet_HMR_7089 [cytosol] => S-(2,2-dichloro-1-hydroxy)ethyl glutathione [cytosol]. (No7), encoded by GSTM4.
- 2.0276e-07 prot_O15217 [extracellular] + pmet_HMR_7089 [cytosol] => S-(2,2-dichloro-1-hydroxy)ethyl glutathione [cytosol]. (No8), encoded by GSTA4.
- 2.0276e-07 prot_Q9Y2Q3 [extracellular] + pmet_HMR_7089 [cytosol] => S-(2,2-dichloro-1-hydroxy)ethyl glutathione [cytosol]. (No9), encoded by GSTK1.
- 2-bromoacetaldehyde + GSH => pmet_HMR_7100 in the cytosol. (arm), encoded by MGST1 or GSTP1 or MGST2 or GSTM3 or MGST3 or GSTO1 or GSTM4 or GSTA4 or GSTK1.
- 2.0276e-07 prot_P10620 [extracellular] + pmet_HMR_7100 [cytosol] => 2 H+ [cytosol] + hydrobromic acid [cytosol] + S-(formylmethyl)glutathione [cytosol]. (No1), encoded by MGST1.
- 2.0276e-07 prot_P09211 [extracellular] + pmet_HMR_7100 [cytosol] => 2 H+ [cytosol] + hydrobromic acid [cytosol] + S-(formylmethyl)glutathione [cytosol]. (No2), encoded by GSTP1.
- 2.0276e-07 prot_Q99735 [extracellular] + pmet_HMR_7100 [cytosol] => 2 H+ [cytosol] + hydrobromic acid [cytosol] + S-(formylmethyl)glutathione [cytosol]. (No3), encoded by MGST2.
- 2.0276e-07 prot_P21266 [extracellular] + pmet_HMR_7100 [cytosol] => 2 H+ [cytosol] + hydrobromic acid [cytosol] + S-(formylmethyl)glutathione [cytosol]. (No4), encoded by GSTM3.